One subsystem of KBase model GCF_000166415.1, a genome-scale metabolic model of Halanaerobium hydrogeniformans: 4 reactions and 5 genes.
The model file names no subsystems; reactions are grouped by the subsystem or pathway that their identifiers have in BiGG, VMH, KEGG or MetaCyc, so a group may be only a fragment of its pathway.

reaction | equation | compartment | EC | gene rule | PMID
2C-methyl-D-erythritol 2,4 cyclodiphosphate dehydratase | NADH + H+ + 2-C-methyl-D-erythritol2-4-cyclodiphosphate → H2O + NAD + 1-Hydroxy-2-methyl-2-butenyl 4-diphosphate | cytosol | - | HALSA_RS06745 | -
thiazole phosphate synthesis | ATP + L-Tyrosine + L-Cysteine + 1-deoxy-D-xylulose5-phosphate → H2O + CO2 + PPi + AMP + L-Alanine + 2 H+ + 4-Methyl-5--2-phosphoethyl-thiazole + 4-Hydroxy-benzylalcohol | cytosol | - | HALSA_RS08320 and HALSA_RS10380 and HALSA_RS03690 | -
Cobalt-precorrin-2 C(20)-methyltransferase | S-Adenosyl-L-methionine + 2 H+ + Cobalt-precorrin 2 ⇌ S-Adenosyl-homocysteine + Cobalt-precorrin 3 | cytosol | 2.1.1.151 | HALSA_RS11270 | -
S-adenosylmethione:2-demethylmenaquinone methyltransferase | S-Adenosyl-L-methionine + 2-Demethylmenaquinone 8 → S-Adenosyl-homocysteine + H+ + Menaquinone 8 | cytosol | - | - | -

Genes: HALSA_RS06745, HALSA_RS08320, HALSA_RS10380, HALSA_RS03690, HALSA_RS11270

Subsystem: Cofactor and Prosthetic Group Biosynthesis